Genome-scale model of Yarrowia lipolytica W29 (yhong075-sketch/iyali26_gem): Aminoacyl-tRNA biosynthesis
Organism: Yarrowia lipolytica
26 reactions and 27 genes.

1. alanyl-tRNA synthetase, EC 6.1.1.7
   L-alanine + ATP + tRNA(Ala) -> AMP + diphosphate + Ala-tRNA(Ala)  (cytoplasm)
   Genes: YALI1_B05571g

2. arginyl-tRNA synthetase, EC 6.1.1.19
   ATP + L-arginine + tRNA(Arg) -> AMP + diphosphate + Arg-tRNA(Arg)  (cytoplasm)
   Genes: YALI1_E21345g

3. arginyl-tRNA synthetase, EC 6.1.1.19
   ATP + L-arginine + tRNA(Arg), mitchondrial -> AMP + diphosphate + Arg-tRNA(Arg)  (mitochondria)
   Genes: YALI1_E21345g

4. Asparaginyl-tRNA synthetase, EC 6.1.1.22
   ATP + L-asparagine + tRNA(Asn) -> AMP + diphosphate + Asn-tRNA(Asn)  (cytoplasm)
   Genes: YALI1_E05907g

5. asparaginyl-tRNA synthetase, miotchondrial, EC 6.1.1.22
   ATP + L-asparagine + tRNA(Asn), mitchondrial -> AMP + diphosphate + Asn-tRNA(Asn)  (mitochondria)
   Genes: YALI1_E05833g

6. Aspartyl-tRNA synthetase, EC 6.1.1.12
   ATP + L-aspartate + tRNA(Asp) -> AMP + diphosphate + Asp-tRNA(Asp)  (cytoplasm)
   Genes: YALI1_D28087g

7. Aspartyl-tRNA synthetase, EC 6.1.1.12, 6.1.1.23
   ATP + L-aspartate + tRNA(Asp), mitchondrial -> AMP + diphosphate + Asp-tRNA(Asp)  (mitochondria)
   Genes: YALI1_F33819g

8. cysteinyl-tRNA synthetase, EC 6.1.1.16
   ATP + L-cysteine + tRNA(Cys) -> AMP + diphosphate + Cys-tRNA(Cys)  (cytoplasm)
   Genes: YALI1_D18577g

9. glutaminyl-tRNA synthetase, EC 6.1.1.18
   L-glutamine + ATP + tRNA(Gln) -> AMP + diphosphate + Gln-tRNA(Gln)  (cytoplasm)
   Genes: YALI1_C04882g

10. glutamyl-tRNA synthetase, EC 6.1.1.17
   L-glutamate + ATP + tRNA(Glu) -> AMP + diphosphate + Glu-tRNA(Glu)  (cytoplasm)
   Genes: YALI1_E33633g

11. glutamyl-tRNA synthetase, EC 6.1.1.17
   L-glutamate + ATP + tRNA(Glu), mitchondrial -> AMP + diphosphate + Glu-tRNA(Glu)  (mitochondria)
   Genes: YALI1_E21230g

12. glycyl-tRNA synthetase, EC 6.1.1.14
   ATP + L-glycine + tRNA(Gly) -> AMP + diphosphate + Gly-tRNA(Gly)  (cytoplasm)
   Genes: YALI1_E17574g

13. histidyl-tRNA synthetase, EC 6.1.1.21
   ATP + L-histidine + tRNA(His) -> AMP + diphosphate + His-tRNA(His)  (cytoplasm)
   Genes: YALI1_E16068g

14. histidyl-tRNA synthetase, EC 6.1.1.21
   ATP + L-histidine + tRNA(His), mitchondrial -> AMP + diphosphate + His-tRNA(His)  (mitochondria)
   Genes: YALI1_E16068g

15. lysyl-tRNA synthetase, EC 6.1.1.6
   ATP + L-lysine + tRNA(Lys) -> AMP + diphosphate + Lys-tRNA(Lys)  (cytoplasm)
   Genes: YALI1_F21769g

16. lysyl-tRNA synthetase, EC 6.1.1.6
   ATP + L-lysine + tRNA(Lys), mitchondrial -> AMP + diphosphate + Lys-tRNA(Lys)  (mitochondria)
   Genes: YALI1_D30570g

17. methionyl-tRNA synthetase, EC 6.1.1.10
   L-methionine + ATP + tRNA(Met) -> AMP + diphosphate + Met-tRNA(Met)  (cytoplasm)
   Genes: YALI1_F37354g

18. methionyl-tRNA synthetase, EC 6.1.1.10
   ATP + L-methionine + tRNA(Met), mitchondrial -> AMP + diphosphate + Met-tRNA(Met)  (mitochondria)
   Genes: YALI1_D04566g

19. phenylalanyl-tRNA synthetase, EC 6.1.1.20
   ATP + L-phenylalanine + tRNA(Phe) -> AMP + diphosphate + Phe-tRNA(Phe)  (cytoplasm)
   Genes: COBRAProtein554 and YALI1_D20473g

20. phenylalanyl-tRNA synthetase, EC 6.1.1.20
   ATP + L-phenylalanine + tRNA(Phe), mitchondrial -> AMP + diphosphate + Phe-tRNA(Phe)  (mitochondria)
   Genes: YALI1_C25782g

21. prolyl-tRNA synthetase, EC 6.1.1.15
   ATP + L-proline + tRNA(Pro) -> H+_p+1 + AMP + diphosphate + Pro-tRNA(Pro)  (cytoplasm)
   Genes: YALI1_D19110g or YALI1_E05929g

22. seryl-tRNA synthetase, EC 6.1.1.11
   ATP + L-serine + tRNA(Ser) -> AMP + diphosphate + Ser-tRNA(Ser)  (cytoplasm)
   Genes: YALI1_B07957g or YALI1_F03908g

23. threonyl-tRNA synthetase, EC 6.1.1.3
   ATP + L-threonine + tRNA(Thr) -> AMP + diphosphate + Thr-tRNA(Thr)  (cytoplasm)
   Genes: COBRAProtein641 or YALI1_F14882g

24. threonyl-tRNA synthetase, EC 6.1.1.3
   ATP + L-threonine + tRNA(Thr), mitchondrial -> AMP + diphosphate + Thr-tRNA(Thr)  (mitochondria)
   Genes: COBRAProtein641 or YALI1_F14882g

25. tyrosyl-tRNA synthetase, EC 6.1.1.1
   ATP + L-tyrosine + tRNA(Tyr) -> AMP + diphosphate + Tyr-tRNA(Tyr)  (cytoplasm)
   Genes: YALI1_C21487g

26. tyrosyl-tRNA synthetase, EC 6.1.1.1
   ATP + L-tyrosine + tRNA(Tyr), mitchondrial -> AMP + diphosphate + Tyr-tRNA(Tyr)  (mitochondria)
   Genes: YALI1_E34408g

Genes: YALI1_B05571g, YALI1_E21345g, YALI1_E05907g, YALI1_E05833g, YALI1_D28087g, YALI1_F33819g, YALI1_D18577g, YALI1_C04882g, YALI1_E33633g, YALI1_E21230g, YALI1_E17574g, YALI1_E16068g, YALI1_F21769g, YALI1_D30570g, YALI1_F37354g, YALI1_D04566g, COBRAProtein554, YALI1_D20473g, YALI1_C25782g, YALI1_D19110g, YALI1_E05929g, YALI1_B07957g, YALI1_F03908g, COBRAProtein641, YALI1_F14882g, YALI1_C21487g, YALI1_E34408g